Pathway: Sulfur cycle - Dickeya dadantii 3937
KEGG pathway ddd01320
Organism: Dickeya dadantii 3937 (Prokaryotes > Bacteria > Enterobacteria > Dickeya)
The steps and any description are KEGG's general ones. This genome's genes are matched to them by orthology.
Class: Pathway map

Assimilatory sulfate reduction, sulfate => H2S (module M00176, complete in this genome):
1) Sulfate => Adenylyl sulfate. ATP + Sulfate <=> Diphosphate + Adenylyl sulfate (R00529, EC 2.7.7.4). Catalysed by sulfate adenylyltransferase subunit 1: cysN (Dda3937_03902); sulfate adenylyltransferase subunit 2: cysD (Dda3937_00213).
2) Adenylyl sulfate => 3'-Phosphoadenylyl sulfate. ATP + Adenylyl sulfate <=> ADP + 3'-Phosphoadenylyl sulfate (R00509, EC 2.7.1.25). Catalysed by adenylylsulfate kinase: cysC (Dda3937_03903).
3) 3'-Phosphoadenylyl sulfate => Sulfite. Thioredoxin + 3'-Phosphoadenylyl sulfate <=> Thioredoxin disulfide + Sulfite + Adenosine 3',5'-bisphosphate (R02021, EC 1.8.4.8). Catalysed by phosphoadenosine phosphosulfate reductase: cysH (Dda3937_00211).
4) Sulfite => Hydrogen sulfide. Hydrogen sulfide + 3 NADP+ + 3 H2O <=> Sulfite + 3 NADPH + 3 H+ (R00858, EC 1.8.1.2). Catalysed by sulfite reductase (NADPH) flavoprotein alpha-component: cysJ (Dda3937_00209); sulfite reductase (NADPH) hemoprotein beta-component: cysI (Dda3937_00210).

Further reactions:
Hydrogen sulfide => L-Cysteine. O-Acetyl-L-serine + Hydrogen sulfide <=> L-Cysteine + Acetate (R00897, EC 2.5.1.47). Catalysed by cysteine synthase: Dda3937_00138, cysK (Dda3937_01428), Dda3937_02621, Dda3937_03313.

Modules complete in this genome:
Cysteine biosynthesis, serine => cysteine (M00021)
Assimilatory sulfate reduction, sulfate => H2S (M00176)
